Generic genome-scale metabolic model of Homo sapiens (jyryu3161/troppo): Glycosphingolipid biosynthesis-lacto and neolacto series
Organism: Homo sapiens
5 reactions and 9 genes.

1. Lactosylceramide 1, 3-N-Acetyl-Beta-D-Glucosaminyltransferase, EC 2.4.1.206
   LacCer pool + UDP-N-acetylglucosamine => H+ + lc3Cer + UDP  (cytosol)
   Genes: B3GNT5
   KEGG R05971; MetaNetX MNXR108924

2. HMR 0875, EC 2.4.1.-
   lc3Cer + UDP-galactose => H+ + paragloboside + UDP  (cytosol)
   Genes: B4GALT1 or B4GALT2 or B4GALT4 or B4GALT3
   KEGG R05977; MetaNetX MNXR96174

3. N-Acetyllactosaminide Beta-1, 3-N-Acetylglucosaminyltransferase, EC 2.4.1.149, 2.4.1.-
   paragloboside + UDP-N-acetylglucosamine => H+ + nLc5Cer + UDP  (cytosol)
   Genes: B3GNT2 or B4GAT1 or B3GNT4 or B3GNT3
   KEGG R05975; MetaNetX MNXR109028

4. HMR 0890, EC 2.4.1.-
   nLc5Cer + UDP-galactose => H+ + nLc6Cer + UDP  (cytosol)
   Genes: B4GALT1 or B4GALT2 or B4GALT4 or B4GALT3
   KEGG R06033; MetaNetX MNXR109996

5. HMR_0891, EC 2.4.1.149, 2.4.1.-
   nLc6Cer + UDP-N-acetylglucosamine => H+ + nLc7Cer + UDP  (cytosol)
   Genes: B3GNT2 or B4GAT1 or B3GNT4 or B3GNT3
   KEGG R05974; MetaNetX MNXR109967